Reactions with no subsystem in Bacillus cereus (strain AH820) (part 13 of 76)
Subsystem of Path2Models BMID000000140499, a genome-scale metabolic model of Bacillus cereus (strain AH820). It holds 771 reactions and 20000 genes.

reaction | equation | compartment | EC | gene rule | PMID
(continued) or MetaCyc_GHSL_1385_MONOMER_701 or MetaCyc_GHSL_1385_MONOMER_702 or MetaCyc_GHSL_1385_MONOMER_703 or MetaCyc_GHSL_1385_MONOMER_704 or MetaCyc_GHSL_1385_MONOMER_705 or MetaCyc_GHSL_1385_MONOMER_706 or MetaCyc_GHSL_1385_MONOMER_707 or MetaCyc_GHSL_1385_MONOMER_708 or MetaCyc_GHSL_1385_MONOMER_709 or MetaCyc_GHSL_1385_MONOMER_710 or MetaCyc_GHSL_1385_MONOMER_711 or MetaCyc_GHSL_1385_MONOMER_712 or MetaCyc_GHSL_1385_MONOMER_713 or MetaCyc_GHSL_1385_MONOMER_714 or MetaCyc_GHSL_1385_MONOMER_715 or MetaCyc_GHSL_1385_MONOMER_716 or MetaCyc_GHSL_1385_MONOMER_717 or MetaCyc_GHSL_1385_MONOMER_718 or MetaCyc_GHSL_1385_MONOMER_719 or MetaCyc_GHSL_1385_MONOMER_720 or MetaCyc_GHSL_1385_MONOMER_721 or MetaCyc_GHSL_1385_MONOMER_722 or MetaCyc_GHSL_1385_MONOMER_723 or MetaCyc_GHSL_1385_MONOMER_724 or MetaCyc_GHSL_1385_MONOMER_725 or MetaCyc_GHSL_1385_MONOMER_726 or MetaCyc_GHSL_1385_MONOMER_727 or MetaCyc_GHSL_1385_MONOMER_728 or MetaCyc_GHSL_1385_MONOMER_729 or MetaCyc_GHSL_1385_MONOMER_730 or MetaCyc_GHSL_1385_MONOMER_731 or MetaCyc_GHSL_1385_MONOMER_732 or MetaCyc_GHSL_1385_MONOMER_733 or MetaCyc_GHSL_1385_MONOMER_734 or MetaCyc_GHSL_1385_MONOMER_735 or MetaCyc_GHSL_1385_MONOMER_736 or MetaCyc_GHSL_1385_MONOMER_737 or MetaCyc_GHSL_1385_MONOMER_738 or MetaCyc_GHSL_1385_MONOMER_739 or MetaCyc_GHSL_1385_MONOMER_740 or MetaCyc_GHSL_1385_MONOMER_741 or MetaCyc_GHSL_1385_MONOMER_742 or MetaCyc_GHSL_1385_MONOMER_743 or MetaCyc_GHSL_1385_MONOMER_744 or MetaCyc_GHSL_1385_MONOMER_745 or MetaCyc_GHSL_1385_MONOMER_746 or MetaCyc_GHSL_1385_MONOMER_747 or MetaCyc_GHSL_1385_MONOMER_748 or MetaCyc_GHSL_1385_MONOMER_749 or MetaCyc_GHSL_1385_MONOMER_750 or MetaCyc_GHSL_1385_MONOMER_751 or MetaCyc_GHSL_1385_MONOMER_752 or MetaCyc_GHSL_1385_MONOMER_753 or MetaCyc_GHSL_1385_MONOMER_754 or MetaCyc_GHSL_1385_MONOMER_755 or MetaCyc_GHSL_1385_MONOMER_756 or MetaCyc_GHSL_1385_MONOMER_757 or MetaCyc_GHSL_1385_MONOMER_758 or MetaCyc_GHSL_1385_MONOMER_759 or MetaCyc_GHSL_1385_MONOMER_760 or MetaCyc_GHSL_1385_MONOMER_761 or MetaCyc_GHSL_1385_MONOMER_762 or MetaCyc_GHSL_1385_MONOMER_763 or MetaCyc_GHSL_1385_MONOMER_764 or MetaCyc_GHSL_1385_MONOMER_765 or MetaCyc_GHSL_1385_MONOMER_766 or MetaCyc_GHSL_1385_MONOMER_767 or MetaCyc_GHSL_1385_MONOMER_768 or MetaCyc_GHSL_1385_MONOMER_769 or MetaCyc_GHSL_1385_MONOMER_770 or MetaCyc_GHSL_1385_MONOMER_771 or MetaCyc_GHSL_1385_MONOMER_772 or MetaCyc_GHSL_1385_MONOMER_773 or MetaCyc_GHSL_1385_MONOMER_774 or MetaCyc_GHSL_1385_MONOMER_775 or MetaCyc_GHSL_1385_MONOMER_776 or MetaCyc_GHSL_1385_MONOMER_777 or MetaCyc_GHSL_1385_MONOMER_778 or MetaCyc_GHSL_1385_MONOMER_779 or MetaCyc_GHSL_1385_MONOMER_780 or MetaCyc_GHSL_1385_MONOMER_781 or MetaCyc_GHSL_1385_MONOMER_782 or MetaCyc_GHSL_1385_MONOMER_783 or MetaCyc_GHSL_1385_MONOMER_784 or MetaCyc_GHSL_1385_MONOMER_785 or MetaCyc_GHSL_1385_MONOMER_786 or MetaCyc_GHSL_1385_MONOMER_787 or MetaCyc_GHSL_1385_MONOMER_788 or MetaCyc_GHSL_1385_MONOMER_789 or MetaCyc_GHSL_1385_MONOMER_790 or MetaCyc_GHSL_1385_MONOMER_791 or MetaCyc_GHSL_1385_MONOMER_792 or MetaCyc_GHSL_1385_MONOMER_793 or MetaCyc_GHSL_1385_MONOMER_794 or MetaCyc_GHSL_1385_MONOMER_795 or MetaCyc_GHSL_1385_MONOMER_796 or MetaCyc_GHSL_1385_MONOMER_797 or MetaCyc_GHSL_1385_MONOMER_798 or MetaCyc_GHSL_1385_MONOMER_799 or MetaCyc_GHSL_1385_MONOMER_800 or MetaCyc_GHSL_1385_MONOMER_801 or MetaCyc_GHSL_1385_MONOMER_802 or MetaCyc_GHSL_1385_MONOMER_803 or MetaCyc_GHSL_1385_MONOMER_804 or MetaCyc_GHSL_1385_MONOMER_805 or MetaCyc_GHSL_1385_MONOMER_806 or MetaCyc_GHSL_1385_MONOMER_807 or MetaCyc_GHSL_1385_MONOMER_808 or MetaCyc_GHSL_1385_MONOMER_809 or MetaCyc_GHSL_1385_MONOMER_810 or MetaCyc_GHSL_1385_MONOMER_811 or MetaCyc_GHSL_1385_MONOMER_812 or MetaCyc_GHSL_1385_MONOMER_813 or MetaCyc_GHSL_1385_MONOMER_814 or MetaCyc_GHSL_1385_MONOMER_815 or MetaCyc_GHSL_1385_MONOMER_816 or MetaCyc_GHSL_1385_MONOMER_817 or MetaCyc_GHSL_1385_MONOMER_818 or MetaCyc_GHSL_1385_MONOMER_819 or MetaCyc_GHSL_1385_MONOMER_820 or MetaCyc_GHSL_1385_MONOMER_821 or MetaCyc_GHSL_1385_MONOMER_822 or MetaCyc_GHSL_1385_MONOMER_823 or MetaCyc_GHSL_1385_MONOMER_824 or MetaCyc_GHSL_1385_MONOMER_825 or MetaCyc_GHSL_1385_MONOMER_826 or MetaCyc_GHSL_1385_MONOMER_827 or MetaCyc_GHSL_1385_MONOMER_828 or MetaCyc_GHSL_1385_MONOMER_829 or MetaCyc_GHSL_1385_MONOMER_830 or MetaCyc_GHSL_1385_MONOMER_831 or MetaCyc_GHSL_1385_MONOMER_832 or MetaCyc_GHSL_1385_MONOMER_833 or MetaCyc_GHSL_1385_MONOMER_834 or MetaCyc_GHSL_1385_MONOMER_835 or MetaCyc_GHSL_1385_MONOMER_836 or MetaCyc_GHSL_1385_MONOMER_837 or MetaCyc_GHSL_1385_MONOMER_838 or MetaCyc_GHSL_1385_MONOMER_839 or MetaCyc_GHSL_1385_MONOMER_840 or MetaCyc_GHSL_1385_MONOMER_841 or MetaCyc_GHSL_1385_MONOMER_842 or MetaCyc_GHSL_1385_MONOMER_843 or MetaCyc_GHSL_1385_MONOMER_844 or MetaCyc_GHSL_1385_MONOMER_845 or MetaCyc_GHSL_1385_MONOMER_846 or MetaCyc_GHSL_1385_MONOMER_847 or MetaCyc_GHSL_1385_MONOMER_848 or MetaCyc_GHSL_1385_MONOMER_849 or MetaCyc_GHSL_1385_MONOMER_850 or MetaCyc_GHSL_1385_MONOMER_851 or MetaCyc_GHSL_1385_MONOMER_852 or MetaCyc_GHSL_1385_MONOMER_853 or MetaCyc_GHSL_1385_MONOMER_854 or MetaCyc_GHSL_1385_MONOMER_855 or MetaCyc_GHSL_1385_MONOMER_856 or MetaCyc_GHSL_1385_MONOMER_857 or MetaCyc_GHSL_1385_MONOMER_858 or MetaCyc_GHSL_1385_MONOMER_859 or MetaCyc_GHSL_1385_MONOMER_860 or MetaCyc_GHSL_1385_MONOMER_861 or MetaCyc_GHSL_1385_MONOMER_862 or MetaCyc_GHSL_1385_MONOMER_863 or MetaCyc_GHSL_1385_MONOMER_864 or MetaCyc_GHSL_1385_MONOMER_865 or MetaCyc_GHSL_1385_MONOMER_866 or MetaCyc_GHSL_1385_MONOMER_867 or MetaCyc_GHSL_1385_MONOMER_868 or MetaCyc_GHSL_1385_MONOMER_869 or MetaCyc_GHSL_1385_MONOMER_870 or MetaCyc_GHSL_1385_MONOMER_871 or MetaCyc_GHSL_1385_MONOMER_872 or MetaCyc_GHSL_1385_MONOMER_873 or MetaCyc_GHSL_1385_MONOMER_874 or MetaCyc_GHSL_1385_MONOMER_875 or MetaCyc_GHSL_1385_MONOMER_876 or MetaCyc_GHSL_1385_MONOMER_877 or MetaCyc_GHSL_1385_MONOMER_878 or MetaCyc_GHSL_1385_MONOMER_879 or MetaCyc_GHSL_1385_MONOMER_880 or MetaCyc_GHSL_1385_MONOMER_881 or MetaCyc_GHSL_1385_MONOMER_882 or MetaCyc_GHSL_1385_MONOMER_883 or MetaCyc_GHSL_1385_MONOMER_884 or MetaCyc_GHSL_1385_MONOMER_885 or MetaCyc_GHSL_1385_MONOMER_886 or MetaCyc_GHSL_1385_MONOMER_887 or MetaCyc_GHSL_1385_MONOMER_888 or MetaCyc_GHSL_1385_MONOMER_889 or MetaCyc_GHSL_1385_MONOMER_890 or MetaCyc_GHSL_1385_MONOMER_891 or MetaCyc_GHSL_1385_MONOMER_892 or MetaCyc_GHSL_1385_MONOMER_893 or MetaCyc_GHSL_1385_MONOMER_894 or MetaCyc_GHSL_1385_MONOMER_895 or MetaCyc_GHSL_1385_MONOMER_896 or MetaCyc_GHSL_1385_MONOMER_897 or MetaCyc_GHSL_1385_MONOMER_898 or MetaCyc_GHSL_1385_MONOMER_899 or MetaCyc_GHSL_1385_MONOMER_900 or MetaCyc_GHSL_1385_MONOMER_901 or MetaCyc_GHSL_1385_MONOMER_902 or MetaCyc_GHSL_1385_MONOMER_903 or MetaCyc_GHSL_1385_MONOMER_904 or MetaCyc_GHSL_1385_MONOMER_905 or MetaCyc_GHSL_1385_MONOMER_906 or MetaCyc_GHSL_1385_MONOMER_907 or MetaCyc_GHSL_1385_MONOMER_908 or MetaCyc_GHSL_1385_MONOMER_909 or MetaCyc_GHSL_1385_MONOMER_910 or MetaCyc_GHSL_1385_MONOMER_911 or MetaCyc_GHSL_1385_MONOMER_912 or MetaCyc_GHSL_1385_MONOMER_913 or MetaCyc_GHSL_1385_MONOMER_914 or MetaCyc_GHSL_1385_MONOMER_915 or MetaCyc_GHSL_1385_MONOMER_916 or MetaCyc_GHSL_1385_MONOMER_917 or MetaCyc_GHSL_1385_MONOMER_918 or MetaCyc_GHSL_1385_MONOMER_919 or MetaCyc_GHSL_1385_MONOMER_920 or MetaCyc_GHSL_1385_MONOMER_921 or MetaCyc_GHSL_1385_MONOMER_922 or MetaCyc_GHSL_1385_MONOMER_923 or MetaCyc_GHSL_1385_MONOMER_924 or MetaCyc_GHSL_1385_MONOMER_925 or MetaCyc_GHSL_1385_MONOMER_926 or MetaCyc_GHSL_1385_MONOMER_927 or MetaCyc_GHSL_1385_MONOMER_928 or MetaCyc_GHSL_1385_MONOMER_929 or MetaCyc_GHSL_1385_MONOMER_930 or MetaCyc_GHSL_1385_MONOMER_931 or MetaCyc_GHSL_1385_MONOMER_932 or MetaCyc_GHSL_1385_MONOMER_933 or MetaCyc_GHSL_1385_MONOMER_934 or MetaCyc_GHSL_1385_MONOMER_935 or MetaCyc_GHSL_1385_MONOMER_936 or MetaCyc_GHSL_1385_MONOMER_937 or MetaCyc_GHSL_1385_MONOMER_938 or MetaCyc_GHSL_1385_MONOMER_939 or MetaCyc_GHSL_1385_MONOMER_940 or MetaCyc_GHSL_1385_MONOMER_941 or MetaCyc_GHSL_1385_MONOMER_942 or MetaCyc_GHSL_1385_MONOMER_943 or MetaCyc_GHSL_1385_MONOMER_944 or MetaCyc_GHSL_1385_MONOMER_945 or MetaCyc_GHSL_1385_MONOMER_946 or MetaCyc_GHSL_1385_MONOMER_947 or MetaCyc_GHSL_1385_MONOMER_948 or MetaCyc_GHSL_1385_MONOMER_949 or MetaCyc_GHSL_1385_MONOMER_950 or MetaCyc_GHSL_1385_MONOMER_951 or MetaCyc_GHSL_1385_MONOMER_952 or MetaCyc_GHSL_1385_MONOMER_953 or MetaCyc_GHSL_1385_MONOMER_954 or MetaCyc_GHSL_1385_MONOMER_955 or MetaCyc_GHSL_1385_MONOMER_956 or MetaCyc_GHSL_1385_MONOMER_957 or MetaCyc_GHSL_1385_MONOMER_958 or MetaCyc_GHSL_1385_MONOMER_959 or MetaCyc_GHSL_1385_MONOMER_960 or MetaCyc_GHSL_1385_MONOMER_961 or MetaCyc_GHSL_1385_MONOMER_962 or MetaCyc_GHSL_1385_MONOMER_963 or MetaCyc_GHSL_1385_MONOMER_964 or MetaCyc_GHSL_1385_MONOMER_965 or MetaCyc_GHSL_1385_MONOMER_966 or MetaCyc_GHSL_1385_MONOMER_967 or MetaCyc_GHSL_1385_MONOMER_968 or MetaCyc_GHSL_1385_MONOMER_969 or MetaCyc_GHSL_1385_MONOMER_970 or MetaCyc_GHSL_1385_MONOMER_971 or MetaCyc_GHSL_1385_MONOMER_972 or MetaCyc_GHSL_1385_MONOMER_973 or MetaCyc_GHSL_1385_MONOMER_974 or MetaCyc_GHSL_1385_MONOMER_975 or MetaCyc_GHSL_1385_MONOMER_976 or MetaCyc_GHSL_1385_MONOMER_977 or MetaCyc_GHSL_1385_MONOMER_978 or MetaCyc_GHSL_1385_MONOMER_979 or MetaCyc_GHSL_1385_MONOMER_980 or MetaCyc_GHSL_1385_MONOMER_981 or MetaCyc_GHSL_1385_MONOMER_982 or MetaCyc_GHSL_1385_MONOMER_983 or MetaCyc_GHSL_1385_MONOMER_984 or MetaCyc_GHSL_1385_MONOMER_985 or MetaCyc_GHSL_1385_MONOMER_986 or MetaCyc_GHSL_1385_MONOMER_987 or MetaCyc_GHSL_1385_MONOMER_988 or MetaCyc_GHSL_1385_MONOMER_989 or MetaCyc_GHSL_1385_MONOMER_990 or MetaCyc_GHSL_1385_MONOMER_991 or MetaCyc_GHSL_1385_MONOMER_992 or MetaCyc_GHSL_1385_MONOMER_993 or MetaCyc_GHSL_1385_MONOMER_994 or MetaCyc_GHSL_1385_MONOMER_995 or MetaCyc_GHSL_1385_MONOMER_996 or MetaCyc_GHSL_1385_MONOMER_997 or MetaCyc_GHSL_1385_MONOMER_998 or MetaCyc_GHSL_1385_MONOMER_999 or MetaCyc_GHSL_1385_MONOMER_1000 or MetaCyc_GHSL_1385_MONOMER_1001 or MetaCyc_GHSL_1385_MONOMER_1002 or MetaCyc_GHSL_1385_MONOMER_1003 or MetaCyc_GHSL_1385_MONOMER_1004 or MetaCyc_GHSL_1385_MONOMER_1005 or MetaCyc_GHSL_1385_MONOMER_1006 or MetaCyc_GHSL_1385_MONOMER_1007 or MetaCyc_GHSL_1385_MONOMER_1008 or MetaCyc_GHSL_1385_MONOMER_1009 or MetaCyc_GHSL_1385_MONOMER_1010 or MetaCyc_GHSL_1385_MONOMER_1011 or MetaCyc_GHSL_1385_MONOMER_1012 or MetaCyc_GHSL_1385_MONOMER_1013 or MetaCyc_GHSL_1385_MONOMER_1014 or MetaCyc_GHSL_1385_MONOMER_1015 or MetaCyc_GHSL_1385_MONOMER_1016 or MetaCyc_GHSL_1385_MONOMER_1017 or MetaCyc_GHSL_1385_MONOMER_1018 or MetaCyc_GHSL_1385_MONOMER_1019 or MetaCyc_GHSL_1385_MONOMER_1020 or MetaCyc_GHSL_1385_MONOMER_1021 or MetaCyc_GHSL_1385_MONOMER_1022 or MetaCyc_GHSL_1385_MONOMER_1023 or MetaCyc_GHSL_1385_MONOMER_1024 or MetaCyc_GHSL_1385_MONOMER_1025 or MetaCyc_GHSL_1385_MONOMER_1026 or MetaCyc_GHSL_1385_MONOMER_1027 or MetaCyc_GHSL_1385_MONOMER_1028 or MetaCyc_GHSL_1385_MONOMER_1029 or MetaCyc_GHSL_1385_MONOMER_1030 or MetaCyc_GHSL_1385_MONOMER_1031 or MetaCyc_GHSL_1385_MONOMER_1032 or MetaCyc_GHSL_1385_MONOMER_1033 or MetaCyc_GHSL_1385_MONOMER_1034 or MetaCyc_GHSL_1385_MONOMER_1035 or MetaCyc_GHSL_1385_MONOMER_1036 or MetaCyc_GHSL_1385_MONOMER_1037 or MetaCyc_GHSL_1385_MONOMER_1038 or MetaCyc_GHSL_1385_MONOMER_1039 or MetaCyc_GHSL_1385_MONOMER_1040 or MetaCyc_GHSL_1385_MONOMER_1041 or MetaCyc_GHSL_1385_MONOMER_1042 or MetaCyc_GHSL_1385_MONOMER_1043 or MetaCyc_GHSL_1385_MONOMER_1044 or MetaCyc_GHSL_1385_MONOMER_1045 or MetaCyc_GHSL_1385_MONOMER_1046 or MetaCyc_GHSL_1385_MONOMER_1047 or MetaCyc_GHSL_1385_MONOMER_1048 or MetaCyc_GHSL_1385_MONOMER_1049 or MetaCyc_GHSL_1385_MONOMER_1050 or MetaCyc_GHSL_1385_MONOMER_1051 or MetaCyc_GHSL_1385_MONOMER_1052 or MetaCyc_GHSL_1385_MONOMER_1053 or MetaCyc_GHSL_1385_MONOMER_1054 or MetaCyc_GHSL_1385_MONOMER_1055 or MetaCyc_GHSL_1385_MONOMER_1056 or MetaCyc_GHSL_1385_MONOMER_1057 or MetaCyc_GHSL_1385_MONOMER_1058 or MetaCyc_GHSL_1385_MONOMER_1059 or MetaCyc_GHSL_1385_MONOMER_1060 or MetaCyc_GHSL_1385_MONOMER_1061 or MetaCyc_GHSL_1385_MONOMER_1062 or MetaCyc_GHSL_1385_MONOMER_1063 or MetaCyc_GHSL_1385_MONOMER_1064 or MetaCyc_GHSL_1385_MONOMER_1065 or MetaCyc_GHSL_1385_MONOMER_1066 or MetaCyc_GHSL_1385_MONOMER_1067 or MetaCyc_GHSL_1385_MONOMER_1068 or MetaCyc_GHSL_1385_MONOMER_1069 or MetaCyc_GHSL_1385_MONOMER_1070 or MetaCyc_GHSL_1385_MONOMER_1071 or MetaCyc_GHSL_1385_MONOMER_1072 or MetaCyc_GHSL_1385_MONOMER_1073 or MetaCyc_GHSL_1385_MONOMER_1074 or MetaCyc_GHSL_1385_MONOMER_1075 or MetaCyc_GHSL_1385_MONOMER_1076 or MetaCyc_GHSL_1385_MONOMER_1077 or MetaCyc_GHSL_1385_MONOMER_1078 or MetaCyc_GHSL_1385_MONOMER_1079 or MetaCyc_GHSL_1385_MONOMER_1080 or MetaCyc_GHSL_1385_MONOMER_1081 or MetaCyc_GHSL_1385_MONOMER_1082 or MetaCyc_GHSL_1385_MONOMER_1083 or MetaCyc_GHSL_1385_MONOMER_1084 or MetaCyc_GHSL_1385_MONOMER_1085 or MetaCyc_GHSL_1385_MONOMER_1086 or MetaCyc_GHSL_1385_MONOMER_1087 or MetaCyc_GHSL_1385_MONOMER_1088 or MetaCyc_GHSL_1385_MONOMER_1089 or MetaCyc_GHSL_1385_MONOMER_1090 or MetaCyc_GHSL_1385_MONOMER_1091 or MetaCyc_GHSL_1385_MONOMER_1092 or MetaCyc_GHSL_1385_MONOMER_1093 or MetaCyc_GHSL_1385_MONOMER_1094 or MetaCyc_GHSL_1385_MONOMER_1095 or MetaCyc_GHSL_1385_MONOMER_1096 or MetaCyc_GHSL_1385_MONOMER_1097 or MetaCyc_GHSL_1385_MONOMER_1098 or MetaCyc_GHSL_1385_MONOMER_1099 or MetaCyc_GHSL_1385_MONOMER_1100 or MetaCyc_GHSL_1385_MONOMER_1101 or MetaCyc_GHSL_1385_MONOMER_1102 or MetaCyc_GHSL_1385_MONOMER_1103 or MetaCyc_GHSL_1385_MONOMER_1104 or MetaCyc_GHSL_1385_MONOMER_1105 or MetaCyc_GHSL_1385_MONOMER_1106 or MetaCyc_GHSL_1385_MONOMER_1107 or MetaCyc_GHSL_1385_MONOMER_1108 or MetaCyc_GHSL_1385_MONOMER_1109 or MetaCyc_GHSL_1385_MONOMER_1110 or MetaCyc_GHSL_1385_MONOMER_1111 or MetaCyc_GHSL_1385_MONOMER_1112 or MetaCyc_GHSL_1385_MONOMER_1113 or MetaCyc_GHSL_1385_MONOMER_1114 or MetaCyc_GHSL_1385_MONOMER_1115 or MetaCyc_GHSL_1385_MONOMER_1116 or MetaCyc_GHSL_1385_MONOMER_1117 or MetaCyc_GHSL_1385_MONOMER_1118 or MetaCyc_GHSL_1385_MONOMER_1119 or MetaCyc_GHSL_1385_MONOMER_1120 or MetaCyc_GHSL_1385_MONOMER_1121 or MetaCyc_GHSL_1385_MONOMER_1122 or MetaCyc_GHSL_1385_MONOMER_1123 or MetaCyc_GHSL_1385_MONOMER_1124 or MetaCyc_GHSL_1385_MONOMER_1125 or MetaCyc_GHSL_1385_MONOMER_1126 or MetaCyc_GHSL_1385_MONOMER_1127 or MetaCyc_GHSL_1385_MONOMER_1128 or MetaCyc_GHSL_1385_MONOMER_1129 or MetaCyc_GHSL_1385_MONOMER_1130 or MetaCyc_GHSL_1385_MONOMER_1131 or MetaCyc_GHSL_1385_MONOMER_1132 or MetaCyc_GHSL_1385_MONOMER_1133 or MetaCyc_GHSL_1385_MONOMER_1134 or MetaCyc_GHSL_1385_MONOMER_1135 or MetaCyc_GHSL_1385_MONOMER_1136 or MetaCyc_GHSL_1385_MONOMER_1137 or MetaCyc_GHSL_1385_MONOMER_1138 or MetaCyc_GHSL_1385_MONOMER_1139 or MetaCyc_GHSL_1385_MONOMER_1140 or MetaCyc_GHSL_1385_MONOMER_1141 or MetaCyc_GHSL_1385_MONOMER_1142 or MetaCyc_GHSL_1385_MONOMER_1143 or MetaCyc_GHSL_1385_MONOMER_1144 or MetaCyc_GHSL_1385_MONOMER_1145 or MetaCyc_GHSL_1385_MONOMER_1146 or MetaCyc_GHSL_1385_MONOMER_1147 or MetaCyc_GHSL_1385_MONOMER_1148 or MetaCyc_GHSL_1385_MONOMER_1149 or MetaCyc_GHSL_1385_MONOMER_1150 or MetaCyc_GHSL_1385_MONOMER_1151 or MetaCyc_GHSL_1385_MONOMER_1152 or MetaCyc_GHSL_1385_MONOMER_1153 or MetaCyc_GHSL_1385_MONOMER_1154 or MetaCyc_GHSL_1385_MONOMER_1155 or MetaCyc_GHSL_1385_MONOMER_1156 or MetaCyc_GHSL_1385_MONOMER_1157 or MetaCyc_GHSL_1385_MONOMER_1158 or MetaCyc_GHSL_1385_MONOMER_1159 or MetaCyc_GHSL_1385_MONOMER_1160 or MetaCyc_GHSL_1385_MONOMER_1161 or MetaCyc_GHSL_1385_MONOMER_1162 or MetaCyc_GHSL_1385_MONOMER_1163 or MetaCyc_GHSL_1385_MONOMER_1164 or MetaCyc_GHSL_1385_MONOMER_1165 or MetaCyc_GHSL_1385_MONOMER_1166 or MetaCyc_GHSL_1385_MONOMER_1167 or MetaCyc_GHSL_1385_MONOMER_1168 or MetaCyc_GHSL_1385_MONOMER_1169 or MetaCyc_GHSL_1385_MONOMER_1170 or MetaCyc_GHSL_1385_MONOMER_1171 or MetaCyc_GHSL_1385_MONOMER_1172 or MetaCyc_GHSL_1385_MONOMER_1173 or MetaCyc_GHSL_1385_MONOMER_1174 or MetaCyc_GHSL_1385_MONOMER_1175 or MetaCyc_GHSL_1385_MONOMER_1176 or MetaCyc_GHSL_1385_MONOMER_1177 or MetaCyc_GHSL_1385_MONOMER_1178 or MetaCyc_GHSL_1385_MONOMER_1179 or MetaCyc_GHSL_1385_MONOMER_1180 or MetaCyc_GHSL_1385_MONOMER_1181 or MetaCyc_GHSL_1385_MONOMER_1182 or MetaCyc_GHSL_1385_MONOMER_1183 or MetaCyc_GHSL_1385_MONOMER_1184 or MetaCyc_GHSL_1385_MONOMER_1185 or MetaCyc_GHSL_1385_MONOMER_1186 or MetaCyc_GHSL_1385_MONOMER_1187 or MetaCyc_GHSL_1385_MONOMER_1188 or MetaCyc_GHSL_1385_MONOMER_1189 or MetaCyc_GHSL_1385_MONOMER_1190 or MetaCyc_GHSL_1385_MONOMER_1191 or MetaCyc_GHSL_1385_MONOMER_1192 or MetaCyc_GHSL_1385_MONOMER_1193 or MetaCyc_GHSL_1385_MONOMER_1194 or MetaCyc_GHSL_1385_MONOMER_1195 or MetaCyc_GHSL_1385_MONOMER_1196 or MetaCyc_GHSL_1385_MONOMER_1197 or MetaCyc_GHSL_1385_MONOMER_1198 or MetaCyc_GHSL_1385_MONOMER_1199 or MetaCyc_GHSL_1385_MONOMER_1200 or MetaCyc_GHSL_1385_MONOMER_1201 or MetaCyc_GHSL_1385_MONOMER_1202 or MetaCyc_GHSL_1385_MONOMER_1203 or MetaCyc_GHSL_1385_MONOMER_1204 or MetaCyc_GHSL_1385_MONOMER_1205 or MetaCyc_GHSL_1385_MONOMER_1206 or MetaCyc_GHSL_1385_MONOMER_1207 or MetaCyc_GHSL_1385_MONOMER_1208 or MetaCyc_GHSL_1385_MONOMER_1209 or MetaCyc_GHSL_1385_MONOMER_1210 or MetaCyc_GHSL_1385_MONOMER_1211 or MetaCyc_GHSL_1385_MONOMER_1212 or MetaCyc_GHSL_1385_MONOMER_1213 or MetaCyc_GHSL_1385_MONOMER_1214 or MetaCyc_GHSL_1385_MONOMER_1215 or MetaCyc_GHSL_1385_MONOMER_1216 or MetaCyc_GHSL_1385_MONOMER_1217 or MetaCyc_GHSL_1385_MONOMER_1218 or MetaCyc_GHSL_1385_MONOMER_1219 or MetaCyc_GHSL_1385_MONOMER_1220 or MetaCyc_GHSL_1385_MONOMER_1221 or MetaCyc_GHSL_1385_MONOMER_1222 or MetaCyc_GHSL_1385_MONOMER_1223 or MetaCyc_GHSL_1385_MONOMER_1224 or MetaCyc_GHSL_1385_MONOMER_1225 or MetaCyc_GHSL_1385_MONOMER_1226 or MetaCyc_GHSL_1385_MONOMER_1227 or MetaCyc_GHSL_1385_MONOMER_1228 or MetaCyc_GHSL_1385_MONOMER_1229 or MetaCyc_GHSL_1385_MONOMER_1230 or MetaCyc_GHSL_1385_MONOMER_1231 or MetaCyc_GHSL_1385_MONOMER_1232 or MetaCyc_GHSL_1385_MONOMER_1233 or MetaCyc_GHSL_1385_MONOMER_1234 or MetaCyc_GHSL_1385_MONOMER_1235 or MetaCyc_GHSL_1385_MONOMER_1236 or MetaCyc_GHSL_1385_MONOMER_1237 or MetaCyc_GHSL_1385_MONOMER_1238 or MetaCyc_GHSL_1385_MONOMER_1239 or MetaCyc_GHSL_1385_MONOMER_1240 or MetaCyc_GHSL_1385_MONOMER_1241 or MetaCyc_GHSL_1385_MONOMER_1242 or MetaCyc_GHSL_1385_MONOMER_1243 or MetaCyc_GHSL_1385_MONOMER_1244 or MetaCyc_GHSL_1385_MONOMER_1245 or MetaCyc_GHSL_1385_MONOMER_1246 or MetaCyc_GHSL_1385_MONOMER_1247 or MetaCyc_GHSL_1385_MONOMER_1248 or MetaCyc_GHSL_1385_MONOMER_1249 or MetaCyc_GHSL_1385_MONOMER_1250 or MetaCyc_GHSL_1385_MONOMER_1251 or MetaCyc_GHSL_1385_MONOMER_1252 or MetaCyc_GHSL_1385_MONOMER_1253 or MetaCyc_GHSL_1385_MONOMER_1254 or MetaCyc_GHSL_1385_MONOMER_1255 or MetaCyc_GHSL_1385_MONOMER_1256 or MetaCyc_GHSL_1385_MONOMER_1257 or MetaCyc_GHSL_1385_MONOMER_1258 or MetaCyc_GHSL_1385_MONOMER_1259 or MetaCyc_GHSL_1385_MONOMER_1260 or MetaCyc_GHSL_1385_MONOMER_1261 or MetaCyc_GHSL_1385_MONOMER_1262 or MetaCyc_GHSL_1385_MONOMER_1263 or MetaCyc_GHSL_1385_MONOMER_1264 or MetaCyc_GHSL_1385_MONOMER_1265 or MetaCyc_GHSL_1385_MONOMER_1266 or MetaCyc_GHSL_1385_MONOMER_1267 or MetaCyc_GHSL_1385_MONOMER_1268 or MetaCyc_GHSL_1385_MONOMER_1269 or MetaCyc_GHSL_1385_MONOMER_1270 or MetaCyc_GHSL_1385_MONOMER_1271 or MetaCyc_GHSL_1385_MONOMER_1272 or MetaCyc_GHSL_1385_MONOMER_1273 or MetaCyc_GHSL_1385_MONOMER_1274 or MetaCyc_GHSL_1385_MONOMER_1275 or MetaCyc_GHSL_1385_MONOMER_1276 or MetaCyc_GHSL_1385_MONOMER_1277 or MetaCyc_GHSL_1385_MONOMER_1278 or MetaCyc_GHSL_1385_MONOMER_1279 or MetaCyc_GHSL_1385_MONOMER_1280 or MetaCyc_GHSL_1385_MONOMER_1281 or MetaCyc_GHSL_1385_MONOMER_1282 or MetaCyc_GHSL_1385_MONOMER_1283 or MetaCyc_GHSL_1385_MONOMER_1284 or MetaCyc_GHSL_1385_MONOMER_1285 or MetaCyc_GHSL_1385_MONOMER_1286 or MetaCyc_GHSL_1385_MONOMER_1287 or MetaCyc_GHSL_1385_MONOMER_1288 or MetaCyc_GHSL_1385_MONOMER_1289 or MetaCyc_GHSL_1385_MONOMER_1290 or MetaCyc_GHSL_1385_MONOMER_1291 or MetaCyc_GHSL_1385_MONOMER_1292 or MetaCyc_GHSL_1385_MONOMER_1293 or MetaCyc_GHSL_1385_MONOMER_1294 or MetaCyc_GHSL_1385_MONOMER_1295 or MetaCyc_GHSL_1385_MONOMER_1296